Lipopolysaccharide biosynthesis in Chlorobium chlorochromatii (strain CaD3)
Subsystem of Path2Models BMID000000141417, a genome-scale metabolic model of Chlorobium chlorochromatii (strain CaD3). It holds 17 reactions and 24 genes.
The model assigns no subsystems; reactions are grouped by the KEGG pathway of their KEGG reaction, so a group may be only a fragment of its pathway. Arrows are two-way because the pipeline did not curate directions.

reaction | equation | compartment | EC | gene rule | PMID
D-glycero-beta-D-manno-heptose-7-phosphate aldose-ketose-isomerase | sedoheptulose 7-phosphate(2-) ⇌ D-glycero-beta-D-manno-heptose 7-phosphate | intracellular | 5.3.1.28 | Cag_0131 | -
D-glycero-beta-D-manno-heptose 1,7-bisphosphate 7-phosphohydrolase | D-glycero-beta-D-manno-heptose 1,7-bisphosphate + H2O ⇌ D-glycero-beta-D-manno-heptose 1-phosphate + phosphate | intracellular | 3.1.3.82 | Cag_1807 | -
R05146 | (KDO)2-(lauroyl)-lipid IVA + holo-[acyl-carrier protein] ⇌ a dodecanoyl-[acp] + (KDO)2-lipid IVA | intracellular | 2.3.1.- | Cag_1483 | -
CMP-3-deoxy-D-manno-oct-2-ulosonate:(KDO)-lipid IVA 3-deoxy-D-manno-oct-2-ulosonate transferase | H(+) + CMP + (KDO)2-lipid IVA ⇌ (KDO)-lipid IVA + CMP-3-deoxy-D-manno-octulosonate | intracellular | 2.4.99.13 | Cag_1115 | -
CTP:3-deoxy-D-manno-octulosonate cytidylyltransferase | H(+) + diphosphate(3-) + CMP-3-deoxy-D-manno-octulosonate ⇌ CTP(3-) + 3-deoxy-D-manno-octulosonate | intracellular | 2.7.7.38 | Cag_0320 or MetaCyc_GHBW_324_MONOMER | -
3-Deoxy-D-manno-octulosonate-8-phosphate 8-phosphohydrolase | phosphate + 3-deoxy-D-manno-octulosonate ⇌ 8-phosphonato-3-deoxy-D-manno-oct-2-ulosonate(3-) + H2O | intracellular | 3.1.3.45 | Cag_1073 or Cag_1975 or MetaCyc_GHBW_1080_MONOMER or MetaCyc_GHBW_1988_MONOMER | -
phosphoenolpyruvate:D-arabinose-5-phosphate C-(1-carboxyvinyl)transferase (phosphate-hydrolysing, 2-carboxy-2-oxoethyl-forming) | D-arabinose 5-phosphate + H2O + phosphoenolpyruvate ⇌ 8-phosphonato-3-deoxy-D-manno-oct-2-ulosonate(3-) + phosphate | intracellular | 2.5.1.55, 4.1.2.16 | Cag_1974 or MetaCyc_GHBW_1987_MONOMER | -
CMP-3-deoxy-D-manno-oct-2-ulosonate:lipid IVA 3-deoxy-D-manno-oct-2-ulosonate transferase | H(+) + (KDO)-lipid IVA + CMP ⇌ lipid IVA(4-) + CMP-3-deoxy-D-manno-octulosonate | intracellular | 2.4.99.12 | Cag_1115 or MetaCyc_GHBW_1124_MONOMER | -
ATP:2,3,2',3'-tetrakis(3-hydroxytetradecanoyl)-D-glucosaminyl-beta-D-1,6-glucosaminyl-alpha-phosphate 4-O'-phosphotransferase | H(+) + lipid IVA(4-) + ADP ⇌ lipid A disaccharide + ATP | intracellular | 2.7.1.130 | Cag_0169 or MetaCyc_GHBW_176_MONOMER | -
UDP-2,3-bis(3-hydroxytetradecanoyl)glucosamine:2,3-bis-(3-hydroxytetradecanoyl)-alpha-D-glucosaminyl-1-phosphate 2,3-bis(3-hydroxytetradecanoyl)-glucosaminyltransferase | H(+) + lipid A disaccharide + UDP ⇌ UDP-2,3-bis(3-hydroxytetradecanoyl)-D-glucosamine(2-) + lipid X(2-) | intracellular | 2.4.1.182 | Cag_0475 or MetaCyc_GHBW_486_MONOMER | -
UDP-2,3-bis[(3R)-3-hydroxymyristoyl]-alpha-D-glucosamine 2,3-bis[(3R)-3-hydroxymyristoyl]-beta-D-glucosaminyl 1-phosphate phosphohydrolase | 2 H(+) + lipid X(2-) + UMP(2-) ⇌ UDP-2,3-bis(3-hydroxytetradecanoyl)-D-glucosamine(2-) + H2O | intracellular | 3.6.1.54 | MetaCyc_GHBW_218_MONOMER | -
(3R)-3-hydroxymyristoyl-[acyl-carrier protein]:UDP-3-O-[(3R)-3-hydroxymyristoyl]-alpha-D-glucosamine N-acetyltransferase | UDP-2,3-bis(3-hydroxytetradecanoyl)-D-glucosamine(2-) + holo-[acyl-carrier protein] ⇌ (3R)-3-Hydroxytetradecanoyl-[acyl-carrier protein] + UDP-3-O-[(3R)-3-hydroxytetradecanoyl]-D-glucosamine(1-) | intracellular | 2.3.1.191 | Cag_1154 | -
(R)-3-Hydroxytetradecanoly-[acyl-carrier-protein]:UDP-N-acetyl-glucosamine 3-O-(3-hydroxytetradecanoyl)transferase | UDP-3-O-[(3R)-3-hydroxytetradecanoyl]-N-acetyl-alpha-D-glucosamine + holo-[acyl-carrier protein] ⇌ (3R)-3-Hydroxytetradecanoyl-[acyl-carrier protein] + UDP-N-acetyl-alpha-D-glucosamine(2-) | intracellular | 2.3.1.129 | Cag_0198 | -
UDP-3-O-[(3R)-3-hydroxymyristoyl]-N-acetylglucosamine amidohydrolase | H2O + UDP-3-O-[(3R)-3-hydroxytetradecanoyl]-N-acetyl-alpha-D-glucosamine ⇌ UDP-3-O-[(3R)-3-hydroxytetradecanoyl]-D-glucosamine(1-) + acetate | intracellular | 3.5.1.108 | Cag_0162 or MetaCyc_GHBW_169_MONOMER | -
ADP-D-glycero-D-manno-heptose 6-epimerase | ADP-D-glycero-D-manno-heptose(2-) ⇌ ADP-L-glycero-beta-D-manno-heptose | intracellular | 5.1.3.20 | Cag_1084 or MetaCyc_GHBW_1091_MONOMER | -
D-glycero-alpha-D-manno-heptose 1,7-bisphosphate 7-phosphohydrolase | H2O + D-glycero-alpha-D-manno-heptose 1,7-bisphosphate ⇌ D-glycero-alpha-D-manno-heptose 1-phosphate + phosphate | intracellular | 3.1.3.83 | Cag_1807 | -
D-glycero-alpha-D-manno-heptose 7-phosphate aldose-ketose-isomerase | sedoheptulose 7-phosphate(2-) ⇌ D-glycero-alpha-D-manno-heptose 7-phosphate | intracellular | 5.3.1.28 | Cag_0131 | -